iECED1_1282 (pascalaldo/bigg_models_data): Murein Biosynthesis
Organism: an organism or community that the file does not name
15 reactions and 10 genes.
The model file names no subsystems; reactions are grouped by the subsystem or pathway that their identifiers have in BiGG, VMH, KEGG or MetaCyc, so a group may be only a fragment of its pathway.

1. murein polymerizing transglycosylase (MPTG)
   2 Undecaprenyl-diphospho-N-acetylmuramoyl-(N-acetylglucosamine)-L-ala-D-glu-meso-2,6-diaminopimeloyl-D-ala-D-ala [cytosol] => 2 H+ [cytosol] + two linked disacharide pentapeptide murein units (uncrosslinked, middle of chain) [periplasm] + 2 Undecaprenyl diphosphate [cytosol]
   Genes: (ECED1_4055 and ECED1_1213) or (ECED1_0154 and ECED1_1213) or (ECED1_1213 and ECED1_2950)

2. murein crosslinking transpeptidase 1A:(A2pm->D-ala) (periplasm) (MCTP1App)
   two linked disacharide pentapeptide murein units (uncrosslinked, middle of chain) => D-Alanine + two disacharide linked murein units, pentapeptide crosslinked tetrapeptide (A2pm->D-ala) (middle of chain)  (periplasm)
   Genes: ECED1_0085 or ECED1_0632 or ECED1_0154 or ECED1_4055

3. murein D,D-carboxypeptidase (murein5px4p) (periplasm) (MDDCP1pp), EC 3.4.16.4
   H2O + two disacharide linked murein units, pentapeptide crosslinked tetrapeptide (A2pm->D-ala) (middle of chain) => D-Alanine + two disacharide linked murein units, tetrapeptide corsslinked tetrapeptide (A2pm->D-ala) (middle of chain)  (periplasm)
   Genes: ECED1_0628 or ECED1_3840 or ECED1_0803 or ECED1_2361

4. murein L,D-carboxypeptidase (murein5px4p) (periplasm) (MLDCP1App), EC 3.4.17.13
   H2O + two disacharide linked murein units, pentapeptide crosslinked tetrapeptide (A2pm->D-ala) (middle of chain) => D-Alanyl-D-alanine + two disacharide linked murein units, tripeptide crosslinked tetrapeptide (A2pm->D-ala) (middle of chain)  (periplasm)

5. murein crosslinking transpeptidase 1B:(A2pm->A2pm) (periplasm) (MCTP1Bpp)
   two linked disacharide pentapeptide murein units (uncrosslinked, middle of chain) => D-Alanyl-D-alanine + two disacharide linked murein units, pentapeptide corsslinked tripeptide (A2pm->A2pm) (middle of chain)  (periplasm)
   Genes: ECED1_0154 or ECED1_4055

6. murein L,D-carboxypeptidase (murein5px3p) (periplasm) (MLDCP3App), EC 3.4.17.13
   H2O + two disacharide linked murein units, pentapeptide corsslinked tripeptide (A2pm->A2pm) (middle of chain) => D-Alanyl-D-alanine + two disacharide linked murein units, tripeptide crosslinked tripeptide (A2pm->A2pm) (middle of chain)  (periplasm)

7. murein D,D-carboxypeptidase (murein5p5p) (periplasm) (MDDCP3pp), EC 3.4.16.4
   H2O + two linked disacharide pentapeptide murein units (uncrosslinked, middle of chain) => D-Alanine + two linked disacharide pentapeptide and tetrapeptide murein units (uncrosslinked, middle of chain)  (periplasm)
   Genes: ECED1_0628 or ECED1_3840 or ECED1_0803 or ECED1_2361

8. murein D,D-carboxypeptidase (murein5p4p) (periplasm) (MDDCP4pp), EC 3.4.16.4
   H2O + two linked disacharide pentapeptide and tetrapeptide murein units (uncrosslinked, middle of chain) => D-Alanine + two linked disacharide tetrapeptide murein units (uncrosslinked, middle of chain)  (periplasm)
   Genes: ECED1_0628 or ECED1_3840 or ECED1_0803 or ECED1_2361

9. murein L,D-carboxypeptidase (murein4p4p) (periplasm) (MLDCP1Bpp), EC 3.4.17.13
   H2O + two linked disacharide tetrapeptide murein units (uncrosslinked, middle of chain) => D-Alanine + two linked disacharide tetrapeptide and tripeptide murein units (uncrosslinked, middle of chain)  (periplasm)

10. murein L,D-carboxypeptidase (murein4p3p) (periplasm) (MLDCP2Bpp), EC 3.4.17.13
   H2O + two linked disacharide tetrapeptide and tripeptide murein units (uncrosslinked, middle of chain) => D-Alanine + two linked disacharide tripeptide murein units (uncrosslinked, middle of chain)  (periplasm)

11. murein L,D-carboxypeptidase (murein5p5p) (periplasm) (MLDCP2App), EC 3.4.17.13
   H2O + two linked disacharide pentapeptide murein units (uncrosslinked, middle of chain) => D-Alanyl-D-alanine + two linked disacharide pentapeptide and tripeptide murein units (uncrosslinked, middle of chain)  (periplasm)

12. murein D,D-carboxypeptidase (murein5p3p) (periplasm) (MDDCP5pp), EC 3.4.16.4
   H2O + two linked disacharide pentapeptide and tripeptide murein units (uncrosslinked, middle of chain) => D-Alanine + two linked disacharide tetrapeptide and tripeptide murein units (uncrosslinked, middle of chain)  (periplasm)
   Genes: ECED1_0628 or ECED1_3840 or ECED1_0803 or ECED1_2361

13. murein polymerizing transglycosylase 2 (three linked units) (MPTG2)
   two linked disacharide pentapeptide murein units (uncrosslinked, middle of chain) [periplasm] + Undecaprenyl-diphospho-N-acetylmuramoyl-(N-acetylglucosamine)-L-ala-D-glu-meso-2,6-diaminopimeloyl-D-ala-D-ala [cytosol] => H+ [cytosol] + three linked disacharide pentapeptide murein units (uncrosslinked, middle of chain) [periplasm] + Undecaprenyl diphosphate [cytosol]
   Genes: (ECED1_4055 and ECED1_1213) or (ECED1_0154 and ECED1_1213) or (ECED1_1213 and ECED1_2950)

14. murein crosslinking transpeptidase 1A:(A2pm->D-ala) (periplasm) (MCTP2App)
   three linked disacharide pentapeptide murein units (uncrosslinked, middle of chain) => 2 D-Alanine + three disacharide linked murein units (pentapeptide crosslinked tetrapeptide (A2pm->D-ala) tetrapeptide corsslinked tetrapeptide (A2pm->D-ala)) (middle of chain)  (periplasm)
   Genes: ECED1_0085 or ECED1_0632 or ECED1_4055 or ECED1_0154

15. murein D,D-carboxypeptidase (murein5px4px4p) (periplasm) (MDDCP2pp), EC 3.4.16.4
   H2O + three disacharide linked murein units (pentapeptide crosslinked tetrapeptide (A2pm->D-ala) tetrapeptide corsslinked tetrapeptide (A2pm->D-ala)) (middle of chain) => D-Alanine + three disacharide linked murein units (tetrapeptide crosslinked tetrapeptide (A2pm->D-ala) & tetrapeptide corsslinked tetrapeptide (A2pm->D-ala)) (middle of chain)  (periplasm)
   Genes: ECED1_0628 or ECED1_3840 or ECED1_0803 or ECED1_2361

Genes: ECED1_0085, ECED1_0632, ECED1_0154, ECED1_4055, ECED1_0628, ECED1_3840, ECED1_0803, ECED1_2361, ECED1_1213, ECED1_2950